Bacteroides_vulgatus (ChildrenGutMicrobialGEMs): Biotin metabolism
Organism: an organism that the file does not name
3 reactions.

1. 6-Carboxyhexanoyl-CoA:L-alanine C-carboxyhexanoyltransferase, EC 2.3.1.47
   H+ + L-Alanine + Pimeloyl-CoA → CoA + CO2 + 8-Amino-7-oxononanoate  (cytosol)

2. S-Adenosyl-L-methionine:8-amino-7-oxononanoate aminotransferase, EC 2.6.1.62
   S-Adenosyl-L-methionine + 8-Amino-7-oxononanoate ⇌ 7-8-Diaminononanoate + S-Adenosyl-4-methylthio-2-oxobutanoate  (cytosol)

3. 7,8-Diaminononanoate:carbon-dioxide cyclo-ligase, EC 6.3.3.3
   ATP + CO2 + 7-8-Diaminononanoate → 3 H+ + ADP + Phosphate + Dethiobiotin  (cytosol)